Pathway: Biotin metabolism - Vibrio sp. BS-M-Sm-2
KEGG pathway vibr00780
Organism: Vibrio sp. BS-M-Sm-2
Derived from the reference map by orthology, which does not show that the pathway is active here.
Only part of this genome's gene assignments is listed here.
Class: Metabolism > Metabolism of cofactors and vitamins

Reactions:
- Malonyl-[acp] methyl ester => 3-Ketoglutaryl-[acp] methyl ester. Malonyl-[acp] methyl ester + Malonyl-[acyl-carrier protein] <=> 3-Ketoglutaryl-[acp] methyl ester + CO2 + Acyl-carrier protein (R10115, EC 2.3.1.41). Catalysed by 3-oxoacyl-[acyl-carrier-protein] synthase I: fabB (ACJ3Y0_13250).
- Glutaryl-[acp] methyl ester => 3-Ketopimeloyl-[acp] methyl ester. Glutaryl-[acp] methyl ester + Malonyl-[acyl-carrier protein] <=> 3-Ketopimeloyl-[acp] methyl ester + CO2 + Acyl-carrier protein (R10119, EC 2.3.1.41). Catalysed by 3-oxoacyl-[acyl-carrier-protein] synthase I: fabB.
- Pimeloyl-[acyl-carrier protein] methyl ester => Pimeloyl-[acyl-carrier protein]. Pimeloyl-[acyl-carrier protein] methyl ester + H2O <=> Pimeloyl-[acyl-carrier protein] + Methanol (R09725, EC 3.1.1.85). Catalysed by pimeloyl-[acyl-carrier protein] methyl ester esterase: bioH (ACJ3Y0_07810).
- 8-Amino-7-oxononanoate => 7,8-Diaminononanoate. S-Adenosyl-L-methionine + 8-Amino-7-oxononanoate <=> S-Adenosyl-4-methylthio-2-oxobutanoate + 7,8-Diaminononanoate (R03231, EC 2.6.1.62). Catalysed by adenosylmethionine---8-amino-7-oxononanoate aminotransferase: bioA (ACJ3Y0_03015).
